Cardiolipin Biosynthesis CL(18:1(11Z)/20:4(5Z,8Z,11Z,14Z)/22:5(7Z,10Z,13Z,16Z,19Z)/20:4(5Z,8Z,11Z,14Z)) (SMP0028750, PW029627)

Organism: Homo sapiens
Category: Metabolic

Description
Cardiolipin (CL) is an important component of the inner mitochondrial membrane where it constitutes about 20% of the total lipid composition. It is essential for the optimal function of numerous enzymes that are involved in mitochondrial energy metabolism. (Wikipedia) Cardiolipin biosynthesis occurs mainly in the mitochondria, but there also exists an alternative synthesis route for CDP-diacylglycerol that takes place in the endoplasmic reticulum. This second route may supplement this pathway. All membrane-localized enzymes are coloured dark green in the image. First, dihydroxyacetone phosphate (or glycerone phosphate) from glycolysis is used by the cytosolic enzyme glycerol-3-phosphate dehydrogenase [NAD(+)] to synthesize sn-glycerol 3-phosphate. Second, the mitochondrial outer membrane enzyme glycerol-3-phosphate acyltransferase esterifies an acyl-group to the sn-1 position of sn-glycerol 3-phosphate to form 1-acyl-sn-glycerol 3-phosphate (lysophosphatidic acid or LPA). Third, the enzyme 1-acyl-sn-glycerol-3-phosphate acyltransferase converts LPA into phosphatidic acid (PA or 1,2-diacyl-sn-glycerol 3-phosphate) by esterifying an acyl-group to the sn-2 position of the glycerol backbone. PA is then transferred to the inner mitochondrial membrane to continue cardiolipin synthesis. Fourth, magnesium-dependent phosphatidate cytidylyltransferase catalyzes the conversion of PA into CDP-diacylglycerol. Fifth, CDP-diacylglycerol--glycerol-3-phosphate 3-phosphatidyltransferase synthesizes phosphatidylglycerophosphate (PGP). Sixth, phosphatidylglycerophosphatase and protein-tyrosine phosphatase dephosphorylates PGP to form phosphatidylglycerol (PG). Last, cardiolipin synthase catalyzes the synthesis of cardiolipin by transferring a phosphatidyl group from a second CDP-diacylglycerol to PG. It requires a divalent metal cation cofactor.

Steps
1. NADH + Dihydroxyacetone phosphate + Hydrogen Ion => NAD + Glycerol 3-phosphate; enzyme: Glycerol-3-phosphate dehydrogenase [NAD(+)], cytoplasmic (GPD1)
2. Glycerol 3-phosphate + cis-Vaccenoyl-CoA => Coenzyme A + LPA(18:1(11Z)/0:0); enzyme: Glycerol-3-phosphate acyltransferase 1, mitochondrial (GPAM)
3. Arachidonyl-CoA + LPA(18:1(11Z)/0:0) => Coenzyme A + PA(18:1(11Z)/20:4(5Z,8Z,11Z,14Z)); enzyme: 1-acyl-sn-glycerol-3-phosphate acyltransferase epsilon (AGPAT5)
4. Cytidine triphosphate + PA(18:1(11Z)/20:4(5Z,8Z,11Z,14Z)) => CDP-DG(18:1(11Z)/20:4(5Z,8Z,11Z,14Z)) + Pyrophosphate; enzyme: Phosphatidate cytidylyltransferase 2 (CDS2); EC 2.7.7.41
5. CDP-DG(18:1(11Z)/20:4(5Z,8Z,11Z,14Z)) + Glycerol 3-phosphate => Cytidine monophosphate + PGP(18:1(11Z)/20:4(5Z,8Z,11Z,14Z)); enzyme: CDP-diacylglycerol--glycerol-3-phosphate 3-phosphatidyltransferase, mitochondrial (PGS1); EC 2.7.8.5
6. Water + PGP(18:1(11Z)/20:4(5Z,8Z,11Z,14Z)) => PG(18:1(11Z)/20:4(5Z,8Z,11Z,14Z)) + Phosphate; enzyme: Phosphatidylglycerophosphatase and protein-tyrosine phosphatase 1 (PTPMT1)
7. PG(18:1(11Z)/20:4(5Z,8Z,11Z,14Z)) + CDP-DG(22:5(7Z,10Z,13Z,16Z,19Z)/20:4(5Z,8Z,11Z,14Z)) => Cytidine monophosphate + CL(18:1(11Z)/20:4(5Z,8Z,11Z,14Z)/22:5(7Z,10Z,13Z,16Z,19Z)/20:4(5Z,8Z,11Z,14Z)); enzyme: Cardiolipin synthase (CRLS1)

Linked pathways
Glycolysis via Dihydroxyacetone phosphate

Proteins
Phosphatidate cytidylyltransferase 2 (CDS2, O95674); Cardiolipin synthase (CRLS1, Q9UJA2); CDP-diacylglycerol--glycerol-3-phosphate 3-phosphatidyltransferase, mitochondrial (PGS1, Q32NB8); Glycerol-3-phosphate acyltransferase 1, mitochondrial (GPAM, Q9HCL2); Glycerol-3-phosphate dehydrogenase [NAD(+)], cytoplasmic (GPD1, P21695); Phosphatidylglycerophosphatase and protein-tyrosine phosphatase 1 (PTPMT1, Q8WUK0); 1-acyl-sn-glycerol-3-phosphate acyltransferase epsilon (AGPAT5, Q9NUQ2)

Metabolites
Arachidonyl-CoA; CDP-DG(18:1(11Z)/20:4(5Z,8Z,11Z,14Z)); CDP-DG(22:5(7Z,10Z,13Z,16Z,19Z)/20:4(5Z,8Z,11Z,14Z)); CL(18:1(11Z)/20:4(5Z,8Z,11Z,14Z)/22:5(7Z,10Z,13Z,16Z,19Z)/20:4(5Z,8Z,11Z,14Z)); Coenzyme A; Cytidine monophosphate; Cytidine triphosphate; Dihydroxyacetone phosphate; Glycerol 3-phosphate; Hydrogen Ion; LPA(18:1(11Z)/0:0); NAD; NADH; PA(18:1(11Z)/20:4(5Z,8Z,11Z,14Z)); PG(18:1(11Z)/20:4(5Z,8Z,11Z,14Z)); PGP(18:1(11Z)/20:4(5Z,8Z,11Z,14Z)); Phosphate; Pyrophosphate; Water; cis-Vaccenoyl-CoA

References
PMID 16678169, PMID 21173190, PMID 22409430, PMID 18238778, PMID 16460752, PMID 24549054, PMID 7772607, PMID 14702039, PMID 17974005